Kineococcus radiotolerans SRS30216 (ModelSEED/ProjectNotebooks): Citrate cycle (TCA cycle)
Organism: Kineococcus radiotolerans SRS30216 = ATCC BAA-149
10 reactions and 7 genes.
The model file names no subsystems; reactions are grouped by the subsystem or pathway that their identifiers have in BiGG, VMH, KEGG or MetaCyc, so a group may be only a fragment of its pathway.

- L-Malate <-> H2O + Fumarate in the cytosol. (S)-Malate hydro-lyase (EC 4.2.1.2), encoded by peg_3150.
- Isocitrate <-> H2O + cis-Aconitate in the cytosol. isocitrate hydro-lyase (EC 4.2.1.3), encoded by peg_2848.
- Citrate <-> H2O + cis-Aconitate in the cytosol. citrate hydro-lyase (EC 4.2.1.3, 4.2.1.4), encoded by peg_2848.
- Isocitrate + NADP <-> NADPH + H+ + Oxalosuccinate in the cytosol. Isocitrate:NADP+ oxidoreductase (decarboxylating) (EC 1.1.1.42), encoded by peg_3351.
- H+ + Oxalosuccinate -> CO2 + 2-Oxoglutarate in the cytosol. Oxalosuccinate:NADP+ oxidoreductase (decarboxylating) (EC 1.1.1.42, 4.1.1.-), encoded by peg_3351.
- TPP + H+ + 2-Oxoglutarate -> CO2 + 3-Carboxy-1-hydroxypropyl-ThPP in the cytosol. 2-Oxoglutarate:Thiamin diphosphate 2-oxidoreductase(decarboxylating (EC 1.2.4.2), encoded by peg_1984.
- Lipoamide + 3-Carboxy-1-hydroxypropyl-ThPP <-> S-Succinyldihydrolipoamide + TPP in the cytosol. 3-Carboxy-1-hydroxypropyl-ThPP:lipoamde (EC 1.2.4.2), encoded by peg_1984.
- Dihydrolipoamide + Succinyl-CoA <-> S-Succinyldihydrolipoamide + CoA in the cytosol. succinyl-CoA:enzyme N6-(dihydrolipoyl)lysine S-succinyltransferase (EC 2.3.1.61), encoded by peg_1984.
- ATP + Succinate + CoA <-> Phosphate + ADP + Succinyl-CoA in the cytosol. Succinate:CoA ligase (ADP-forming) (EC 6.2.1.5), encoded by peg_4396 and peg_4395.
- H2O + Oxaloacetate + Acetyl-CoA -> Citrate + CoA + H+ in the cytosol. Citrate oxaloacetate-lyase ((pro-3S)-CH2COO- -> acetyl-CoA) (EC 2.3.3.1, 2.3.3.16, 2.3.3.3), encoded by peg_3576.

Genes: peg_2848, peg_3150, peg_1984, peg_3351, peg_4396, peg_4395, peg_3576